SRR9275332.asm1 (Gibbons-Lab/2021_microbiome_course_data): Folate Metabolism
Organism: an organism or community that the file does not name
13 reactions and 13 genes.
The model file names no subsystems; reactions are grouped by the subsystem or pathway that their identifiers have in BiGG, VMH, KEGG or MetaCyc, so a group may be only a fragment of its pathway.

- Folate + NADPH + H+ -> 7,8-Dihydrofolate + NADP+ in the cytosol. Folate reductase (EC 1.5.1.3), encoded by k141_54_18. Rhea 31103, 31104; KEGG R02236; MetaNetX MNXR97400.
- ATP + Formate + 5,6,7,8-Tetrahydrofolate -> 10-Formyltetrahydrofolate + ADP + Phosphate in the cytosol. Formate-tetrahydrofolate ligase (EC 6.3.4.3), encoded by k141_37_36 or k141_46_99. Rhea 20221, 20222; KEGG R00943; MetaNetX MNXR99672.
- H2O + 5,10-Methenyltetrahydrofolate <-> 10-Formyltetrahydrofolate + H+ in the cytosol. Methenyltetrahydrofolate cyclohydrolase (EC 1.5.1.15, 3.5.4.9), encoded by k141_37_36 or k141_46_99. Rhea 23700, 23701; KEGG R01655; MetaNetX MNXR101748.
- Glycolaldehyde + H2O + NAD+ -> Glycolate + 2 H+ + NADH in the cytosol. Glycolaldehyde dehydrogenase (EC 1.2.1.21), encoded by k141_37_166. Rhea 20001, 20002; KEGG R01333; MetaNetX MNXR100060.
- Glycine + NAD+ + 5,6,7,8-Tetrahydrofolate -> CO2 + 5,10-Methylenetetrahydrofolate + NADH + Ammonium in the cytosol. Glycine Cleavage System (EC 1.4.4.2, 1.8.1.4, 2.1.2.10), encoded by k141_37_117 or (k141_19_3 and k141_22_41) or (k141_22_41 and k141_37_117). Rhea 27758, 27759; KEGG R01221; MetaNetX MNXR100330.
- 5,10-Methylenetetrahydrofolate + NADP+ <-> 5,10-Methenyltetrahydrofolate + NADPH in the cytosol. Methylenetetrahydrofolate dehydrogenase (NADP) (EC 1.5.1.5), encoded by k141_37_36 or k141_46_99. Rhea 22812, 22813; KEGG R01220; MetaNetX MNXR101749.
- H2O + 5,10-Methenyltetrahydrofolate -> 10-Formyltetrahydrofolate + H+ in the cytosol. Methenyltetrahydrofolate cyclohydrolase (EC 1.5.1.15, 3.5.4.9), encoded by k141_37_36. Rhea 23700, 23701; KEGG R01655; MetaNetX MNXR101748.
- H2O + 5,10-Methenyltetrahydrofolate -> 5-Formyltetrahydrofolate + H+ in the cytosol. Tetrahydrofolate aminomethyltransferase (EC 2.1.2.10), encoded by k141_37_75. Rhea 34767, 34768; KEGG R02300; MetaNetX MNXR99614.
- 5-Formyltetrahydrofolate + ATP -> ADP + 5,10-Methenyltetrahydrofolate + Phosphate in the cytosol. 5 formethyltetrahydrofolate cyclo ligase (EC 6.3.3.2), encoded by k141_33_4. Rhea 10488, 10489; KEGG R02301; MetaNetX MNXR99668.
- 5,10-Methylenetetrahydrofolate + NAD+ -> 5,10-Methenyltetrahydrofolate + NADH in the cytosol. Methylenetetrahydrofolate dehydrogenase  NAD (EC 1.5.1.15), encoded by k141_37_36. Rhea 22892, 22893; KEGG R01218; MetaNetX MNXR101750.
- 2 H+ + 5,10-Methylenetetrahydrofolate + NADPH -> 5-Methyltetrahydrofolate + NADP+ in the cytosol. 5 10 methylenetetrahydrofolatereductase  NADPH (EC 1.5.1.20), encoded by k141_57_13. Rhea 19817, 19818; KEGG R01224; MetaNetX MNXR101752.
- 2 Amino 4 hydroxy 6 hydroxymethyl 7 8 dihydropteridine + ATP -> 2 Amino 4 hydroxy 6 hydroxymethyl 7 8 dihydropteridine diphosphate + AMP + H+ in the cytosol. 2-amino-4-hydroxy-6-hydroxymethyldihydropteridine diphosphokinase, encoded by k141_46_47 or k141_46_48 or k141_46_49. MetaNetX MNXR138523.
- 2 Amino 4 hydroxy 6 hydroxymethyl 7 8 dihydropteridine diphosphate + 4-Aminobenzoate -> Dihydropteroate + Diphosphate in the cytosol. Dihydropteroate synthase (EC 2.5.1.15), encoded by k141_46_48. MetaNetX MNXR143108.